Gut microbiome atlas model msp_0033: Fatty acid biosynthesis
Organism: Bacteroides fragilis 2 (metagenomic species pangenome msp_0033)
47 reactions.
The model file names no subsystems; reactions are grouped by the subsystem or pathway that their identifiers have in BiGG, VMH, KEGG or MetaCyc, so a group may be only a fragment of its pathway.

reaction | equation | compartment | EC | gene rule | PMID
Acetyl-CoA:carbon-dioxide ligase (ADP-forming) | ATP + Acetyl-CoA + H2CO3 <-> ADP + Phosphate + H+ + Malonyl-CoA | cytosol | 6.4.1.2 | - | -
malonyl-ACP:[acyl-carrier-protein] transferase | Malonyl-CoA + ACP <-> CoA + Malonyl-acyl-carrierprotein- | cytosol | 2.3.1.0, 2.3.1.39, 2.3.1.85, 2.3.1.86 | - | -
Octanoyl-[acyl-carrier protein]:malonyl-[acyl-carrier-protein] | H+ + Octanoyl-ACP + Malonyl-acyl-carrierprotein- -> CO2 + 3-oxodecanoyl-acp + ACP | cytosol | 2.3.1.41, 2.3.1.85, 2.3.1.86, 2.3.1.179, 2.3.1.180 | - | -
(3R)-3-Hydroxydecanoyl-[acyl-carrier-protein]:NADP+ oxidoreductase | NADPH + H+ + 3-oxodecanoyl-acp -> NADP + (R)-3-Hydroxydecanoyl-[acyl-carrier protein] | cytosol | 1.1.1.100, 2.3.1.85, 2.3.1.86 | - | -
(3R)-3-Hydroxybutanoyl-[acyl-carrier-protein] hydro-lyase | (R)-3-Hydroxydecanoyl-[acyl-carrier protein] <-> H2O + (2E)-Decenoyl-[acp] | cytosol | 2.3.1.85, 2.3.1.86, 4.2.1.58, 4.2.1.60, 4.2.1.61 | - | -
Decanoyl-[acyl-carrier protein]:malonyl-CoA | NADH + H+ + (2E)-Decenoyl-[acp] -> NAD + Decanoyl-ACP | cytosol | 1.3.1.9, 2.3.1.86 | - | -
Decanoyl-[acyl-carrier protein]:malonyl-[acyl-carrier-protein] | H+ + Decanoyl-ACP + Malonyl-acyl-carrierprotein- -> CO2 + 3-oxododecanoyl-acp + ACP | cytosol | 2.3.1.41, 2.3.1.85, 2.3.1.86, 2.3.1.179, 2.3.1.180 | - | -
(3R)-3-Hydroxydodecanoyl-[acyl-carrier-protein]:NADP+ oxidoreductase | NADPH + H+ + 3-oxododecanoyl-acp -> NADP + D-3-Hydroxydodecanoyl-[acp] | cytosol | 1.1.1.100, 2.3.1.85, 2.3.1.86 | - | -
(3R)-3-Hydroxybutanoyl-[acyl-carrier-protein] hydro-lyase | D-3-Hydroxydodecanoyl-[acp] <-> H2O + (2E)-Dodecenoyl-[acp] | cytosol | 2.3.1.85, 2.3.1.86, 4.2.1.58, 4.2.1.60, 4.2.1.61 | - | -
Dodecanoyl-[acyl-carrier protein]:malonyl-CoA | NADH + H+ + (2E)-Dodecenoyl-[acp] -> NAD + Dodecanoyl-ACP | cytosol | 1.3.1.9, 2.3.1.86 | - | -
dodecanoyl-[acyl-carrier-protein]:malonyl-[acyl-carrier-protein] | H+ + Dodecanoyl-ACP + Malonyl-acyl-carrierprotein- -> CO2 + 3-oxotetradecanoyl-acp + ACP | cytosol | 2.3.1.41, 2.3.1.85, 2.3.1.86, 2.3.1.179, 2.3.1.180 | - | -
(3R)-3-Hydroxytetradecanoyl-[acyl-carrier-protein]:NADP+ | NADPH + H+ + 3-oxotetradecanoyl-acp -> NADP + HMA | cytosol | 1.1.1.100, 2.3.1.85, 2.3.1.86 | - | -
(3R)-3-Hydroxypalmitoyl-[acyl-carrier-protein] hydro-lyase | HMA <-> H2O + (2E)-Tetradecenoyl-[acp] | cytosol | 2.3.1.85, 2.3.1.86, 4.2.1.61 | - | -
Tetradecanoyl-[acyl-carrier protein]:malonyl-CoA | NADH + H+ + (2E)-Tetradecenoyl-[acp] -> NAD + Myristoyl-ACP | cytosol | 1.3.1.9, 2.3.1.86 | - | -
Tetradecanoyl-[acyl-carrier protein]:malonyl-[acyl-carrier-protein] | H+ + Myristoyl-ACP + Malonyl-acyl-carrierprotein- -> CO2 + 3-oxohexadecanoyl-acp + ACP | cytosol | 2.3.1.41, 2.3.1.85, 2.3.1.86, 2.3.1.179, 2.3.1.180 | - | -
(3R)-3-Hydroxypalmitoyl-[acyl-carrier-protein]:NADP+ oxidoreductase | NADPH + H+ + 3-oxohexadecanoyl-acp -> NADP + R-3-hydroxypalmitoyl-acyl-carrierprotein- | cytosol | 1.1.1.100, 2.3.1.85, 2.3.1.86 | - | -
(3R)-3-Hydroxypalmitoyl-[acyl-carrier-protein] hydro-lyase | R-3-hydroxypalmitoyl-acyl-carrierprotein- <-> H2O + (2E)-Hexadecenoyl-[acp] | cytosol | 2.3.1.85, 2.3.1.86, 4.2.1.61 | - | -
Hexadecanoyl-[acyl-carrier protein]:malonyl-CoA | NADH + H+ + (2E)-Hexadecenoyl-[acp] -> NAD + hexadecanoyl-acp | cytosol | 1.3.1.9, 2.3.1.86 | - | -
Oleoyl-[acyl-carrier-protein] hydrolase | H2O + hexadecanoyl-acp -> H+ + Palmitate + ACP | cytosol | 2.3.1.85, 3.1.2.14 | - | -
Palmitate:CoA ligase (AMP-forming) | ATP + CoA + H+ + Palmitate -> PPi + AMP + Palmitoyl-CoA | cytosol | 6.2.1.3 | - | -
Hexadecanoyl-[acyl-carrier protein:malonyl-CoA | NADPH + H+ + (2E)-Hexadecenoyl-[acp] -> NADP + hexadecanoyl-acp | cytosol | 1.3.1.10, 2.3.1.85 | - | -
fatty-acyl-ACP hydrolase | H2O + Myristoyl-ACP -> H+ + Myristic acid + ACP | cytosol | 3.1.2.14 | - | -
Tetradecanoyl-[acyl-carrier protein]:malonyl-CoA | NADPH + H+ + (2E)-Tetradecenoyl-[acp] -> NADP + Myristoyl-ACP | cytosol | 1.3.1.10, 2.3.1.85 | - | -
Dodecanoyl-[acyl-carrier-protein] hydrolase | H2O + Dodecanoyl-ACP -> H+ + ddca + ACP | cytosol | 3.1.2.21, 3.1.2.14 | - | -
Dodecanoyl-[acyl-carrier protein]: malonyl-CoA | NADPH + H+ + (2E)-Dodecenoyl-[acp] -> NADP + Dodecanoyl-ACP | cytosol | 1.3.1.10, 2.3.1.85 | - | -
fatty-acyl-ACP hydrolase | H2O + Decanoyl-ACP -> H+ + Decanoate + ACP | cytosol | 3.1.2.14, 3.1.2.- | - | -
Decanoyl-[acyl-carrier protein]:malonyl-CoA | NADPH + H+ + (2E)-Decenoyl-[acp] -> NADP + Decanoyl-ACP | cytosol | 1.3.1.10, 2.3.1.85 | - | -
butyryl-[acyl-carrier protein]:malonyl-[acyl-carrier-protein] | H+ + Butyryl-ACP + Malonyl-acyl-carrierprotein- -> CO2 + 3-Oxohexanoyl-[acp] + ACP | cytosol | 2.3.1.41, 2.3.1.85, 2.3.1.86, 2.3.1.179, 2.3.1.180 | - | -
(3R)-3-Hydroxyhexanoyl-[acyl-carrier-protein]:NADP+ oxidoreductase | NADPH + H+ + 3-Oxohexanoyl-[acp] -> NADP + D-3-Hydroxyhexanoyl-[acp] | cytosol | 1.1.1.100, 2.3.1.85, 2.3.1.86 | - | -
(3R)-3-Hydroxybutanoyl-[acyl-carrier-protein] hydro-lyase | D-3-Hydroxyhexanoyl-[acp] <-> H2O + (2E)-Hexenoyl-[acp] | cytosol | 2.3.1.85, 2.3.1.86, 4.2.1.58 | - | -
Hexanoyl-[acyl-carrier protein]:malonyl-CoA | NADH + H+ + (2E)-Hexenoyl-[acp] -> NAD + Hexanoyl-ACP | cytosol | 1.3.1.9, 2.3.1.86 | - | -
hexanoyl-[acyl-carrier protein]:malonyl-[acyl-carrier-protein] | H+ + Hexanoyl-ACP + Malonyl-acyl-carrierprotein- -> CO2 + 3-oxooctanoyl-acp + ACP | cytosol | 2.3.1.41, 2.3.1.85, 2.3.1.86, 2.3.1.179, 2.3.1.180 | - | -
(3R)-3-Hydroxyoctanoyl-[acyl-carrier-protein]:NADP+ oxidoreductase | NADPH + H+ + 3-oxooctanoyl-acp -> NADP + (R)-3-Hydroxyoctanoyl-[acyl-carrier protein] | cytosol | 1.1.1.100, 2.3.1.85, 2.3.1.86 | - | -
(3R)-3-Hydroxybutanoyl-[acyl-carrier-protein] hydro-lyase | (R)-3-Hydroxyoctanoyl-[acyl-carrier protein] <-> H2O + (2E)-Octenoyl-[acp] | cytosol | 2.3.1.85, 2.3.1.86, 4.2.1.58, 4.2.1.59, 4.2.1.61 | - | -
Octanoyl-[acyl-carrier protein]:malonyl-CoA | NADH + H+ + (2E)-Octenoyl-[acp] -> NAD + Octanoyl-ACP | cytosol | 1.3.1.9, 2.3.1.86 | - | -
fatty-acyl-ACP hydrolase | H2O + Octanoyl-ACP -> H+ + octanoate + ACP | cytosol | 3.1.2.14, 3.1.2.- | - | -
Octanoyl-[acyl-carrier protein]:malonyl-CoA | NADPH + H+ + (2E)-Octenoyl-[acp] -> NADP + Octanoyl-ACP | cytosol | 1.3.1.10, 2.3.1.85 | - | -
Hexanoyl-[acyl-carrier protein]:oxoacyl- and enoyl-reducing and | NADPH + H+ + (2E)-Hexenoyl-[acp] -> NADP + Hexanoyl-ACP | cytosol | 1.3.1.10, 2.3.1.85 | - | -
Acyl-[acyl-carrier-protein]:malonyl-[acyl-carrier-protein] | H+ + Malonyl-acyl-carrierprotein- + Acetyl-ACP -> CO2 + Acetoacetyl-ACP + ACP | cytosol | 2.3.1.41, 2.3.1.85, 2.3.1.86, 2.3.1.179, 2.3.1.180 | - | -
(3R)-3-Hydroxybutanoyl-[acyl-carrier protein]:NADP+ oxidoreductase | NADP + (R)-3-Hydroxybutanoyl-[acyl-carrier protein] <-> NADPH + H+ + Acetoacetyl-ACP | cytosol | 1.1.1.100, 2.3.1.85, 2.3.1.86 | - | -
(3R)-3-Hydroxybutanoyl-[acyl-carrier-protein] hydro-lyase | (R)-3-Hydroxybutanoyl-[acyl-carrier protein] <-> H2O + But-2-enoyl-[acyl-carrier protein] | cytosol | 4.2.1.58 | - | -
Butyryl-[acyl-carrier protein]:malonyl-CoA | NADH + H+ + But-2-enoyl-[acyl-carrier protein] -> NAD + Butyryl-ACP | cytosol | 1.3.1.9, 2.3.1.86 | - | -
Butyryl-[acyl-carrier protein]:malonyl-CoA | NADPH + H+ + But-2-enoyl-[acyl-carrier protein] -> NADP + Butyryl-ACP | cytosol | 1.3.1.10 | - | -
Oleoyl-[acyl-carrier-protein] hydrolase | H2O + Octadecenoyl-ACP -> H+ + Oleate + ACP | cytosol | 3.1.2.14 | - | -
3oxoacyl-acp reductase (c18:0) | NADPH + H+ + 3-Oxostearoyl-[acp] -> NADP + 3-Hydroxystearoyl-[acp] | cytosol | 1.1.1.100 | - | -
rxn07579 | NADH + H+ + (2E)-Octadecenoyl-[acp] -> NAD + Stearoyl-[acyl-carrier protein] | cytosol | 1.3.1.- | - | -
fatty-acyl-ACP hydrolase | H2O + Octadecanoyl-ACP -> H+ + ocdca + ACP | cytosol | 3.1.2.14 | - | -